One subsystem of AGORA2 Lactobacillus reuteri DSM 20016, a genome-scale metabolic model of Lactobacillus reuteri DSM 20016, version 2.01: 4 reactions and 3 genes.
Reactions are grouped by the subsystem they have in other AGORA2 strains.

1. Dimethylallyltranstransferase, EC 2.5.1.1
   Dimethylallyl diphosphate + Isopentenyl diphosphate → Geranyl diphosphate + Diphosphate  (cytoplasm)
   Genes: FC53_RS00225 and unknown genes

2. Geranyltranstransferase, EC 2.5.1.10
   Geranyl diphosphate + Isopentenyl diphosphate → Farnesyl diphosphate + Diphosphate  (cytoplasm)
   Genes: (unknown gene and FC53_RS00225 and unknown genes or FC53_RS00225

3. Farnesyltranstransferase, EC 2.5.1.29
   Farnesyl diphosphate + Isopentenyl diphosphate → 2-trans,6-trans,10-trans-geranylgeranyl diphosphate(3-) + Diphosphate  (cytoplasm)
   Genes: FC53_RS07595

4. Farnesyltranstransferase (Trans, Trans, Cis-Geranylgeranyl Diphosphate-Generating), EC 2.5.1.-
   Farnesyl diphosphate + Isopentenyl diphosphate → Diphosphate + trans,trans,cis-Geranylgeranyl diphosphate  (cytoplasm)
   Genes: FC53_RS05625

Subsystem: Cholesterol metabolism